Ca. Dehalobacter alkaniphilus DAD (LMSE/Dehalobacter_modelling): Fatty acid activation
Organism: an organism or community that the file does not name
4 reactions.
The model file names no subsystems; reactions are grouped by the subsystem or pathway that their identifiers have in BiGG, VMH, KEGG or MetaCyc, so a group may be only a fragment of its pathway.

1. fatty-acid--CoA ligase (octadecanoate) (FACOAL180), EC 6.2.1.3
   ATP + CoA + Octadecanoate (n-C18:0) -> AMP + PPi + strcoa  (cytosol) Closed in the default model.

2. fatty-acid--CoA ligase (octadecenoate) (FACOAL181)
   ATP + CoA + octadecenoate -> AMP + Octadecenoyl-CoA + PPi  (cytosol) Closed in the default model.

3. fatty-acid--CoA ligase (hexadecenoate), peroxisomal (FACOAL161)
   ATP + CoA + hexadecenoate -> AMP + Hexadecenoyl-CoA + PPi  (cytosol) Closed in the default model.

4. PalmitateCoA ligase (AMP-forming) (FACOAL160), EC 6.2.1.3
   ATP + CoA + Palmitate -> AMP + Palmitoyl-CoA + PPi  (cytosol) Closed in the default model.